Glycerophospholipid metabolism in an organism or community that the file does not name
Subsystem of E. coli iJR904 (bioasp/meneco-pp), a genome-scale metabolic model of an organism or community that the file does not name. It holds 136 reactions.
The model file names no subsystems; reactions are grouped by the subsystem or pathway that their identifiers have in BiGG, VMH, KEGG or MetaCyc, so a group may be only a fragment of its pathway.

- 2-Acyl-sn-glycero-3-phosphoethanolamine (n-C14:1) + ATP C10H12N5O13P3 + Tetradecenoate (n-C14:1) -> Diphosphate + AMP C10H12N5O7P + Phosphatidylethanolamine (ditetradec-7-enoyl, n-C14:1) in the cytosol. 2-acyl-glycerophospho-ethanolamine acyltransferase (n-C14:1), no gene assigned.
- 1-tetradec-7-enoyl-sn-glycerol 3-phosphate + Cis-tetradec-7-enoyl-[acyl-carrier protein] (n-C14:1) -> 1,2-ditetradec-7-enoyl-sn-glycerol 3-phosphate + ACP in the cytosol. 1-tetradec-7-enoyl-sn-glycerol 3-phosphate O-acyltransferase (n-C14:1) (EC 2.3.1.51), no gene assigned.
- CTP C9H12N3O14P3 + H+ + 1,2-ditetradec-7-enoyl-sn-glycerol 3-phosphate -> CDP-1,2-ditetradec-7-enoylglycerol + Diphosphate in the cytosol. CDP-diacylglycerol synthetase (n-C14:1) (EC 2.7.7.41), no gene assigned.
- CDP-1,2-ditetradec-7-enoylglycerol + H2O -> 2 H+ + 1,2-ditetradec-7-enoyl-sn-glycerol 3-phosphate + CMP C9H12N3O8P in the cytosol. CDP-Diacylglycerol pyrophostatase (n-C14:1) (EC 3.6.1.26), no gene assigned.
- H2O + 1,2-ditetradec-7-enoyl-sn-glycerol 3-phosphate -> 1,2-Diacyl-sn-glycerol (ditetradec-7-enoyl, n-C14:1) + Phosphate in the cytosol. Phosphatidate phosphatase (n-C14:1), no gene assigned.
- 1,2-Diacyl-sn-glycerol (ditetradec-7-enoyl, n-C14:1) + ATP C10H12N5O13P3 -> ADP C10H12N5O10P2 + H+ + 1,2-ditetradec-7-enoyl-sn-glycerol 3-phosphate in the cytosol. Diacylglycerol kinase (n-C14:1), no gene assigned.
- CDP-1,2-ditetradec-7-enoylglycerol + Glycerol 3-phosphate -> Phosphatidylglycerophosphate (ditetradec-7-enoyl, n-C14:1) + H+ + CMP C9H12N3O8P in the cytosol. Phosphatidylglycerol synthase (n-C14:1), no gene assigned.
- H2O + Phosphatidylglycerophosphate (ditetradec-7-enoyl, n-C14:1) -> Phosphate + Phosphatidylglycerol (ditetradec-7-enoyl, n-C14:1) in the cytosol. Phosphatidylglycerol phosphate phosphatase (n-C14:1), no gene assigned.
- 2-Acyl-sn-glycero-3-phosphoethanolamine (n-C14:1) + Phosphatidylglycerol (ditetradec-7-enoyl, n-C14:1) -> Sn-Glycero-3-phosphoethanolamine + Acyl phosphatidylglycerol (n-C14:1) in the cytosol. Lysophospholipase L2 (acyltransferase, 2-acyl-glycerophosphoethanolamine, n-C14:1), no gene assigned.
- CDP-1,2-ditetradec-7-enoylglycerol + ser-L -> H+ + Phosphatidylserine (ditetradec-7-enoyl, n-C14:1) + CMP C9H12N3O8P in the cytosol. Phosphatidylserine syntase (n-C14:1), no gene assigned.
- H+ + Phosphatidylserine (ditetradec-7-enoyl, n-C14:1) -> CO2 + Phosphatidylethanolamine (ditetradec-7-enoyl, n-C14:1) in the cytosol. Phosphatidylserine decarboxylase (n-C14:1), no gene assigned.
- 1-octadec-11-enoyl-sn-glycerol 3-phosphate + Cis-octadec-11-enoyl-[acyl-carrier protein] (n-C18:1) -> 1,2-dioctadec-11-enoyl-sn-glycerol 3-phosphate + ACP in the cytosol. 1-octadec-7-enoyl-sn-glycerol 3-phosphate O-acyltransferase (n-C18:1) (EC 2.3.1.51), no gene assigned.
- CTP C9H12N3O14P3 + H+ + 1,2-dioctadec-11-enoyl-sn-glycerol 3-phosphate -> CDP-1,2-dioctadec-11-enoylglycerol + Diphosphate in the cytosol. CDP-diacylglycerol synthetase (n-C18:1) (EC 2.7.7.41), no gene assigned.
- CDP-1,2-dioctadec-11-enoylglycerol + H2O -> 1,2-dioctadec-11-enoyl-sn-glycerol 3-phosphate + 2 H+ + CMP C9H12N3O8P in the cytosol. CDP-Diacylglycerol pyrophostatase (n-C18:1) (EC 3.6.1.26), no gene assigned.
- H2O + 1,2-dioctadec-11-enoyl-sn-glycerol 3-phosphate -> 1,2-Diacyl-sn-glycerol (dioctadec-11-enoyl, n-C18:1) + Phosphate in the cytosol. Phosphatidate phosphatase (n-C18:1), no gene assigned.
- CDP-1,2-dioctadec-11-enoylglycerol + Glycerol 3-phosphate -> H+ + CMP C9H12N3O8P + Phosphatidylglycerophosphate (dioctadec-11-enoyl, n-C18:1) in the cytosol. Phosphatidylglycerol synthase (n-C18:1) (EC 2.7.8.5), no gene assigned.
- CDP-1,2-dioctadec-11-enoylglycerol + ser-L -> H+ + Phosphatidylserine (dioctadec-11-enoyl, n-C18:1) + CMP C9H12N3O8P in the cytosol. Phosphatidylserine syntase (n-C18:1) (EC 2.7.8.8), no gene assigned.
- H+ + Phosphatidylserine (dioctadec-11-enoyl, n-C18:1) -> CO2 + Phosphatidylethanolamine (dioctadec-11-enoyl, n-C18:1) in the cytosol. Phosphatidylserine decarboxylase (n-C18:1) (EC 4.1.1.65), no gene assigned.
- Applipoprotein + Phosphatidylethanolamine (dihexadecanoyl, n-C16:0) -> 2-Acyl-sn-glycero-3-phosphoethanolamine (n-C16:0) + Lipoprotein in the periplasm. Apolipoprotein N-acyltransferase (phosphatidylethanolamine, periplasm), no gene assigned.
- Acetol cytosol + H+ + NADH -> NAD+ + (R)-Propane-1,2-diol in the cytosol. Aldose reductase (acetol), no gene assigned.
- CDP-1,2-didodecanoylglycerol + H2O -> 2 H+ + 1,2-didodecanoyl-sn-glycerol 3-phosphate + CMP C9H12N3O8P in the cytosol. CDP-Diacylglycerol pyrophostatase (n-C12:0) (EC 3.6.1.26), no gene assigned.
- H2O + 1,2-didodecanoyl-sn-glycerol 3-phosphate -> 1,2-Diacyl-sn-glycerol (didodecanoyl, n-C12:0) + Phosphate in the cytosol. Phosphatidate phosphatase (n-C12:0), no gene assigned.
- 1,2-Diacyl-sn-glycerol (didodecanoyl, n-C12:0) + ATP C10H12N5O13P3 -> ADP C10H12N5O10P2 + H+ + 1,2-didodecanoyl-sn-glycerol 3-phosphate in the cytosol. Diacylglycerol kinase (n-C12:0), no gene assigned.
- CDP-1,2-dihexadec-9-enoylglycerol + H2O -> 2 H+ + 1,2-dihexadec-9-enoyl-sn-glycerol 3-phosphate + CMP C9H12N3O8P in the cytosol. CDP-Diacylglycerol pyrophostatase (n-C16:1) (EC 3.6.1.26), no gene assigned.
- H2O + 1,2-dihexadec-9-enoyl-sn-glycerol 3-phosphate -> 1,2-Diacyl-sn-glycerol (dihexadec-9-enoyl, n-C16:1) + Phosphate in the cytosol. Phosphatidate phosphatase (n-C16:1), no gene assigned.
- 2 S-Adenosyl-L-methionine + Phosphatidylglycerol (dioctadec-11-enoyl, n-C18:1) -> 2 H+ + Cyclopropane phosphatidylglycerol (dioctadec-11,12-cyclo-anoyl, n-C18:0 cyclo) + 2 S-Adenosyl-L-homocysteine in the cytosol. Cyclopropane fatty acid synthase (Phosphatidylglycerol, n-C18:0) (EC 2.1.1.79), no gene assigned.
- Cardiolipin (tetrahexadec-9-enoyl, n-C16:1) + H2O -> Phosphatidylglycerol (dihexadec-9-enoyl, n-C16:1) + 1,2-dihexadec-9-enoyl-sn-glycerol 3-phosphate + H+ in the periplasm. Cardiolipin hydrolase (periplasm, n-C16:1), no gene assigned.
- H2O + 1,2-dihexadec-9-enoyl-sn-glycerol 3-phosphate -> 1-hexadec-9-enoyl-sn-glycerol 3-phosphate + Hexadecenoate (n-C16:1) + H+ in the periplasm. Phospholipase A2 (phosphatidate, n-C16:1) (periplasm), no gene assigned.
- H2O + Phosphatidylglycerol (dihexadec-9-enoyl, n-C16:1) -> 2-Acyl-sn-glycero-3-phosphoglycerol (n-C16:1) + Hexadecenoate (n-C16:1) + H+ in the periplasm. Phospholipase A1 (phosphatidylglycerol, n-C16:1) (periplasm), no gene assigned.
- H2O + Phosphatidylglycerol (dihexadec-9-enoyl, n-C16:1) -> 1-Acyl-sn-glycero-3-phosphoglycerol (n-C16:1) + Hexadecenoate (n-C16:1) + H+ in the periplasm. Phospholipase A2 (phosphatidylglycerol, n-C16:1) (periplasm), no gene assigned.
- 1-Acyl-sn-glycero-3-phosphoglycerol (n-C16:1) + H2O -> Hexadecenoate (n-C16:1) + H+ + Glycerophosphoglycerol in the periplasm. Lysophospholipase L1 (2-acylglycerophosphoglycerol, n-C16:1) (periplasm), no gene assigned.
- Glycerophosphoglycerol + H2O -> Glycerol 3-phosphate + Glycerol + H+ in the periplasm. Glycerophosphodiester phosphodiesterase (Glycerophosphoglycerol) (EC 3.1.4.46), no gene assigned.
- 2 Phosphatidylglycerol (didodecanoyl, n-C12:0) <-> Glycerol + Cardiolipin (tetradodecanoyl, n-C12:0) in the periplasm. Cardiolipin synthase (periplasmic, n-C12:0), no gene assigned.
- 2 Phosphatidylglycerol (ditetradecanoyl, n-C14:0) <-> Glycerol + Cardiolipin (tetratetradecanoyl, n-C14:0) in the periplasm. Cardiolipin synthase (periplasmic, n-C14:0), no gene assigned.
- Cardiolipin (tetratetradecanoyl, n-C14:0) + H2O -> Phosphatidylglycerol (ditetradecanoyl, n-C14:0) + 1,2-ditetradecanoyl-sn-glycerol 3-phosphate + H+ in the periplasm. Cardiolipin hydrolase (periplasm, n-C14:0), no gene assigned.
- H2O + 1,2-ditetradecanoyl-sn-glycerol 3-phosphate -> Tetradecanoate (n-C14:0) + 2-tetradecanoyl-sn-glycerol 3-phosphate in the periplasm. Phospholipase A1 (phosphatidate, n-C14:0) (periplasm) (EC 3.1.1.32), no gene assigned.
- H2O + 1,2-ditetradecanoyl-sn-glycerol 3-phosphate -> Tetradecanoate (n-C14:0) + 1-tetradecanoyl-sn-glycerol 3-phosphate + H+ in the periplasm. Phospholipase A2 (phosphatidate, n-C14:0) (periplasm) (EC 3.1.1.4), no gene assigned.
- 1-tetradecanoyl-sn-glycerol 3-phosphate + H2O -> Tetradecanoate (n-C14:0) + Glycerol 3-phosphate + H+ in the periplasm. Lysophospholipase L1 (2-acylglycerophosphotidate, n-C14:0) (periplasm) (EC 3.1.1.5), no gene assigned.
- H2O + Phosphatidylglycerol (ditetradecanoyl, n-C14:0) -> Tetradecanoate (n-C14:0) + H+ + 1-Acyl-sn-glycero-3-phosphoglycerol (n-C14:0) in the periplasm. Phospholipase A2 (phosphatidylglycerol, n-C14:0) (periplasm), no gene assigned.
- 2 Phosphatidylglycerol (ditetradec-7-enoyl, n-C14:1) <-> Cardiolipin (tetratetradec-7-enoyl, n-C14:1) + Glycerol in the periplasm. Cardiolipin synthase (periplasmic, n-C14:1), no gene assigned.
- 2 Phosphatidylglycerol (dihexadecanoyl, n-C16:0) <-> Cardiolipin (tetrahexadecanoyl, n-C16:0) + Glycerol in the periplasm. Cardiolipin synthase (periplasmic, n-C16:0), no gene assigned.
- Cardiolipin (tetrahexadecanoyl, n-C16:0) + H2O -> Phosphatidylglycerol (dihexadecanoyl, n-C16:0) + 1,2-dihexadecanoyl-sn-glycerol 3-phosphate + H+ in the periplasm. Cardiolipin hydrolase (periplasm, n-C16:0), no gene assigned.
- H2O + 1,2-dihexadecanoyl-sn-glycerol 3-phosphate -> 1-hexadecanoyl-sn-glycerol 3-phosphate + Hexadecanoate (n-C16:0) + H+ in the periplasm. Phospholipase A2 (phosphatidate, n-C16:0) (periplasm) (EC 3.1.1.4), no gene assigned.
- 1-hexadecanoyl-sn-glycerol 3-phosphate + H2O -> Hexadecanoate (n-C16:0) + Glycerol 3-phosphate + H+ in the periplasm. Lysophospholipase L1 (2-acylglycerophosphotidate, n-C16:0) (periplasm) (EC 3.1.1.5), no gene assigned.
- Applipoprotein + Phosphatidylglycerol (dihexadecanoyl, n-C16:0) -> Lipoprotein + 2-Acyl-sn-glycero-3-phosphoglycerol (n-C16:0) in the periplasm. Apolipoprotein N-acyltransferase (phosphatidylglycerol, periplasm), no gene assigned.
- H2O + Phosphatidylglycerol (dihexadecanoyl, n-C16:0) -> Hexadecanoate (n-C16:0) + 1-Acyl-sn-glycero-3-phosphoglycerol (n-C16:0) + H+ in the periplasm. Phospholipase A2 (phosphatidylglycerol, n-C16:0) (periplasm), no gene assigned.
- 1-Acyl-sn-glycero-3-phosphoglycerol (n-C16:0) + H2O -> Hexadecanoate (n-C16:0) + H+ + Glycerophosphoglycerol in the periplasm. Lysophospholipase L1 (2-acylglycerophosphoglycerol, n-C16:0) (periplasm), no gene assigned.
- 2 Phosphatidylglycerol (dioctadecanoyl, n-C18:0) <-> Glycerol + Cardiolipin (tetraoctadecanoyl, n-C18:0) in the periplasm. Cardiolipin synthase (periplasmic, n-C18:0), no gene assigned.
- Cardiolipin (tetraoctadecanoyl, n-C18:0) + H2O -> Phosphatidylglycerol (dioctadecanoyl, n-C18:0) + 1,2-dioctadecanoyl-sn-glycerol 3-phosphate + H+ in the periplasm. Cardiolipin hydrolase (periplasm, n-C18:0), no gene assigned.
- H2O + 1,2-dioctadecanoyl-sn-glycerol 3-phosphate -> 1-octadecanoyl-sn-glycerol 3-phosphate + Octadecanoate (n-C18:0) + H+ in the periplasm. Phospholipase A2 (phosphatidate, n-C18:0) (periplasm) (EC 3.1.1.4), no gene assigned.
- 1-octadecanoyl-sn-glycerol 3-phosphate + H2O -> Glycerol 3-phosphate + Octadecanoate (n-C18:0) + H+ in the periplasm. Lysophospholipase L1 (2-acylglycerophosphotidate, n-C18:0) (periplasm) (EC 3.1.1.5), no gene assigned.
- 2 Phosphatidylglycerol (dioctadec-11-enoyl, n-C18:1) <-> Glycerol + Cardiolipin (tetraoctadec-11-enoyl, n-C18:1) in the periplasm. Cardiolipin synthase (periplasmic, n-C18:1), no gene assigned.
- Cardiolipin (tetraoctadec-11-enoyl, n-C18:1) + H2O -> Phosphatidylglycerol (dioctadec-11-enoyl, n-C18:1) + 1,2-dioctadec-11-enoyl-sn-glycerol 3-phosphate + H+ in the periplasm. Cardiolipin hydrolase (periplasm, n-C18:1), no gene assigned.
- H2O + 1,2-dioctadec-11-enoyl-sn-glycerol 3-phosphate -> Phosphate + 1,2-Diacyl-sn-glycerol (dioctadec-11-enoyl, n-C18:1) in the periplasm. Phosphatidate phosphatase (periplasmic, n-C18:1), no gene assigned.
- H2O + 1,2-dioctadec-11-enoyl-sn-glycerol 3-phosphate -> Octadecenoate (n-C18:1) + 2-octadec-11-enoyl-sn-glycerol 3-phosphate in the periplasm. Phospholipase A1 (phosphatidate, n-C18:1) (periplasm), no gene assigned.
- H2O + Phosphatidylglycerol (dioctadec-11-enoyl, n-C18:1) -> Octadecenoate (n-C18:1) + H+ + 2-Acyl-sn-glycero-3-phosphoglycerol (n-C18:1) in the periplasm. Phospholipase A1 (phosphatidylglycerol, n-C18:1) (periplasm), no gene assigned.
- CTP C9H12N3O14P3 + H+ + 1,2-ditetradecanoyl-sn-glycerol 3-phosphate -> CDP-1,2-ditetradecanoylglycerol + Diphosphate in the cytosol. CDP-diacylglycerol synthetase (n-C14:0) (EC 2.7.7.41), no gene assigned.
- CDP-1,2-ditetradecanoylglycerol + Glycerol 3-phosphate -> H+ + Phosphatidylglycerophosphate (ditetradecanoyl, n-C14:0) + CMP C9H12N3O8P in the cytosol. Phosphatidylglycerol synthase (n-C14:0), no gene assigned.
- CDP-1,2-ditetradecanoylglycerol + ser-L -> H+ + Phosphatidylserine (ditetradecanoyl, n-C14:0) + CMP C9H12N3O8P in the cytosol. Phosphatidylserine syntase (n-C14:0), no gene assigned.
- H+ + Phosphatidylserine (ditetradecanoyl, n-C14:0) -> CO2 + Phosphatidylethanolamine (ditetradecanoyl, n-C14:0) in the cytosol. Phosphatidylserine decarboxylase (n-C14:0), no gene assigned.
- Sn-Glycero-3-phosphocholine + H2O -> Choline C5H14NO + H+ + Glycerol 3-phosphate in the cytosol. Glycerophosphodiester phosphodiesterase (Glycerophosphocholine) (EC 3.1.4.2, 3.1.4.46), no gene assigned.
- Dodecanoyl-ACP (n-C12:0ACP) + Glycerol 3-phosphate -> ACP + 1-dodecanoyl-sn-glycerol 3-phosphate in the cytosol. Glycerol-3-phosphate acyltransferase (C12:0) (EC 2.3.1.15), no gene assigned.
- Glycerol 3-phosphate + Palmitoyl-ACP (n-C16:0ACP) -> ACP + 1-hexadecanoyl-sn-glycerol 3-phosphate in the cytosol. Glycerol-3-phosphate acyltransferase (C16:0) (EC 2.3.1.15), no gene assigned.
- Glycerol 3-phosphate + Cis-hexadec-9-enoyl-[acyl-carrier protein] (n-C16:1) -> 1-hexadec-9-enoyl-sn-glycerol 3-phosphate + ACP in the cytosol. Glycerol-3-phosphate acyltransferase (C16:1) (EC 2.3.1.15), no gene assigned.
- CDP-1,2-didodecanoylglycerol + Glycerol 3-phosphate -> H+ + CMP C9H12N3O8P + Phosphatidylglycerophosphate (didodecanoyl, n-C12:0) in the cytosol. Phosphatidylglycerol synthase (n-C12:0) (EC 2.7.8.5), no gene assigned.
- H2O + Phosphatidylglycerophosphate (didodecanoyl, n-C12:0) -> Phosphatidylglycerol (didodecanoyl, n-C12:0) + Phosphate in the cytosol. Phosphatidylglycerol phosphate phosphatase (n-C14:0) (EC 3.1.3.27), no gene assigned.
- 2-Acyl-sn-glycero-3-phosphoglycerol (n-C12:0) + Phosphatidylglycerol (didodecanoyl, n-C12:0) -> Glycerophosphoglycerol + Acyl phosphatidylglycerol (n-C12:0) in the cytosol. Lysophospholipase L2 (acyltransferase, 2-acyl-glycerophosphoglycerol, n-C12:0), no gene assigned.
- CDP-1,2-dihexadecanoylglycerol + Glycerol 3-phosphate -> H+ + Phosphatidylglycerophosphate (dihexadecanoyl, n-C16:0) + CMP C9H12N3O8P in the cytosol. Phosphatidylglycerol synthase (n-C16:0) (EC 2.7.8.5), no gene assigned.
- H2O + Phosphatidylglycerophosphate (dihexadecanoyl, n-C16:0) -> Phosphatidylglycerol (dihexadecanoyl, n-C16:0) + Phosphate in the cytosol. Phosphatidylglycerol phosphate phosphatase (n-C16:0) (EC 3.1.3.27), no gene assigned.
- 2-Acyl-sn-glycero-3-phosphoethanolamine (n-C16:0) + Phosphatidylglycerol (dihexadecanoyl, n-C16:0) -> Sn-Glycero-3-phosphoethanolamine + Acyl phosphatidylglycerol (n-C16:0) in the cytosol. Lysophospholipase L2 (acyltransferase, 2-acyl-glycerophosphoethanolamine, n-C16:0), no gene assigned.
- 2-Acyl-sn-glycero-3-phosphoglycerol (n-C16:0) + Phosphatidylglycerol (dihexadecanoyl, n-C16:0) -> Glycerophosphoglycerol + Acyl phosphatidylglycerol (n-C16:0) in the cytosol. Lysophospholipase L2 (acyltransferase, 2-acyl-glycerophosphoglycerol, n-C16:0), no gene assigned.
- CDP-1,2-dihexadec-9-enoylglycerol + Glycerol 3-phosphate -> H+ + Phosphatidylglycerophosphate (dihexadec-9-enoyl, n-C16:1) + CMP C9H12N3O8P in the cytosol. Phosphatidylglycerol synthase (n-C16:1) (EC 2.7.8.5), no gene assigned.
- Sn-Glycero-3-phosphocholine + H2O -> Glycerol 3-phosphate + Choline C5H14NO + H+ in the periplasm. Glycerophosphodiester phosphodiesterase (Glycerophosphocholine) (EC 3.1.4.2, 3.1.4.46), no gene assigned.
- Glycerophosphoserine + H2O -> H+ + ser-L + Glycerol 3-phosphate in the cytosol. Glycerophosphodiester phosphodiesterase (Glycerophosphoserine) (EC 3.1.4.46), no gene assigned.
- CDP-1,2-didodecanoylglycerol + ser-L -> H+ + Phosphatidylserine (didodecanoyl, n-C12:0) + CMP C9H12N3O8P in the cytosol. Phosphatidylserine syntase (n-C12:0) (EC 2.7.8.8), no gene assigned.
- H+ + Phosphatidylserine (didodecanoyl, n-C12:0) -> CO2 + Phosphatidylethanolamine (didodecanoyl, n-C12:0) in the cytosol. Phosphatidylserine decarboxylase (n-C12:0) (EC 4.1.1.65), no gene assigned.
- CDP-1,2-dihexadecanoylglycerol + ser-L -> Phosphatidylserine (dihexadecanoyl, n-C16:0) + H+ + CMP C9H12N3O8P in the cytosol. Phosphatidylserine syntase (n-C16:0) (EC 2.7.8.8), no gene assigned.
- H+ + Phosphatidylserine (dihexadecanoyl, n-C16:0) -> CO2 + Phosphatidylethanolamine (dihexadecanoyl, n-C16:0) in the cytosol. Phosphatidylserine decarboxylase (n-C16:0) (EC 4.1.1.65), no gene assigned.
- CDP-1,2-dihexadec-9-enoylglycerol + ser-L -> H+ + Phosphatidylserine (dihexadec-9-enoyl, n-C16:1) + CMP C9H12N3O8P in the cytosol. Phosphatidylserine syntase (n-C16:1) (EC 2.7.8.8), no gene assigned.
- H+ + Phosphatidylserine (dihexadec-9-enoyl, n-C16:1) -> CO2 + Phosphatidylethanolamine (dihexadec-9enoyl, n-C16:1) in the cytosol. Phosphatidylserine decarboxylase (n-C16:1) (EC 4.1.1.65), no gene assigned.
- 2 S-Adenosyl-L-methionine + Phosphatidylethanolamine (dihexadec-9enoyl, n-C16:1) -> 2 H+ + Cyclopropane phosphatidylethanolamine (dihexadec-9,10-cyclo-anoyl, n-C16:0 cyclo) + 2 S-Adenosyl-L-homocysteine in the cytosol. Cyclopropane fatty acid synthase (Phosphatidylethanolamine, n-C16:0) (EC 2.1.1.79), no gene assigned.
- CDP-1,2-dioctadecanoylglycerol + ser-L -> H+ + Phosphatidylserine (dioctadecanoyl, n-C18:0) + CMP C9H12N3O8P in the cytosol. Phosphatidylserine syntase (n-C18:0) (EC 2.7.8.8), no gene assigned.
- H+ + Phosphatidylserine (dioctadecanoyl, n-C18:0) -> CO2 + Phosphatidylethanolamine (dioctadecanoyl, n-C18:0) in the cytosol. Phosphatidylserine decarboxylase (n-C18:0) (EC 4.1.1.65), no gene assigned.
- Sn-Glycero-3-phospho-1-inositol + H2O -> H+ + Myo-Inositol + Glycerol 3-phosphate in the cytosol. Glycerophosphodiester phosphodiesterase (Glycerophosphoinositol) (EC 3.1.4.44), no gene assigned.
- 1-octadec-11-enoyl-sn-glycerol 3-phosphate + H2O -> Octadecenoate (n-C18:1) + Glycerol 3-phosphate + H+ in the periplasm. Lysophospholipase L1 (2-acylglycerophosphotidate, n-C18:1) (periplasm), no gene assigned.
- 1-Acyl-sn-glycero-3-phosphoglycerol (n-C18:1) + H2O -> Octadecenoate (n-C18:1) + H+ + Glycerophosphoglycerol in the periplasm. Lysophospholipase L1 (2-acylglycerophosphoglycerol, n-C18:1) (periplasm), no gene assigned.
- 2-dodecanoyl-sn-glycerol 3-phosphate + H2O -> Dodecanoate (n-C12:0) + 2 H+ + Glycerol 3-phosphate in the cytosol. Lysophospholipase L2 (2-acylglycerophosphotidate, n-C12:0) (EC 3.1.1.5), no gene assigned.
- 2-Acyl-sn-glycero-3-phosphoethanolamine (n-C12:0) + ATP C10H12N5O13P3 + Dodecanoate (n-C12:0) -> Diphosphate + AMP C10H12N5O7P + Phosphatidylethanolamine (didodecanoyl, n-C12:0) in the cytosol. 2-acyl-glycerophospho-ethanolamine acyltransferase (n-C12:0), no gene assigned.
- 2-hexadecanoyl-sn-glycerol 3-phosphate + H2O -> 2 H+ + Hexadecanoate (n-C16:0) + Glycerol 3-phosphate in the cytosol. Lysophospholipase L2 (2-acylglycerophosphotidate, n-C16:0) (EC 3.1.1.5), no gene assigned.
- 2-Acyl-sn-glycero-3-phosphoethanolamine (n-C16:0) + ATP C10H12N5O13P3 + Hexadecanoate (n-C16:0) -> Phosphatidylethanolamine (dihexadecanoyl, n-C16:0) + Diphosphate + AMP C10H12N5O7P in the cytosol. 2-acyl-glycerophospho-ethanolamine acyltransferase (n-C16:0) (EC 2.3.1.40), no gene assigned.
- 2-hexadec-9-enoyl-sn-glycerol 3-phosphate + H2O -> 2 H+ + Hexadecenoate (n-C16:1) + Glycerol 3-phosphate in the cytosol. Lysophospholipase L2 (2-acylglycerophosphotidate, n-C16:1), no gene assigned.
- 2-Acyl-sn-glycero-3-phosphoethanolamine (n-C16:1) + ATP C10H12N5O13P3 + Hexadecenoate (n-C16:1) -> Phosphatidylethanolamine (dihexadec-9enoyl, n-C16:1) + Diphosphate + AMP C10H12N5O7P in the cytosol. 2-acyl-glycerophospho-ethanolamine acyltransferase (n-C16:1), no gene assigned.
- 2-Acyl-sn-glycero-3-phosphoglycerol (n-C16:1) + ATP C10H12N5O13P3 + Hexadecenoate (n-C16:1) -> Diphosphate + AMP C10H12N5O7P + Phosphatidylglycerol (dihexadec-9-enoyl, n-C16:1) in the cytosol. 2-acyl-glycerophospho-glycerol acyltransferase (n-C16:1), no gene assigned.
- 2 S-Adenosyl-L-methionine + Phosphatidylglycerol (dihexadec-9-enoyl, n-C16:1) -> 2 H+ + Cyclopropane phosphatidylglycerol (dihexadec-9,10-cyclo-anoyl, n-C16:0 cyclo) + 2 S-Adenosyl-L-homocysteine in the cytosol. Cyclopropane fatty acid synthase (Phosphatidylglycerol, n-C16:0) (EC 2.1.1.79), no gene assigned.
- 2-octadec-11-enoyl-sn-glycerol 3-phosphate + H2O -> 2 H+ + Octadecenoate (n-C18:1) + Glycerol 3-phosphate in the cytosol. Lysophospholipase L2 (2-acylglycerophosphotidate, n-C18:1), no gene assigned.
- 2-Acyl-sn-glycero-3-phosphoethanolamine (n-C18:1) + ATP C10H12N5O13P3 + Octadecenoate (n-C18:1) -> Phosphatidylethanolamine (dioctadec-11-enoyl, n-C18:1) + Diphosphate + AMP C10H12N5O7P in the cytosol. 2-acyl-glycerophospho-ethanolamine acyltransferase (n-C18:1), no gene assigned.
- 2-Acyl-sn-glycero-3-phosphoethanolamine (n-C14:0) + Phosphatidylglycerol (ditetradecanoyl, n-C14:0) -> Sn-Glycero-3-phosphoethanolamine + Acyl phosphatidylglycerol (n-C14:0) in the cytosol. Lysophospholipase L2 (acyltransferase, 2-acyl-glycerophosphoethanolamine, n-C14:0), no gene assigned.
- 2-Acyl-sn-glycero-3-phosphoglycerol (n-C14:0) + Phosphatidylglycerol (ditetradecanoyl, n-C14:0) -> Glycerophosphoglycerol + Acyl phosphatidylglycerol (n-C14:0) in the cytosol. Lysophospholipase L2 (acyltransferase, 2-acyl-glycerophosphoglycerol, n-C14:0), no gene assigned.
- 2-Acyl-sn-glycero-3-phosphoethanolamine (n-C16:0) + H2O -> Sn-Glycero-3-phosphoethanolamine + H+ + Hexadecanoate (n-C16:0) in the cytosol. Lysophospholipase L2 (2-acylglycerophosphoethanolamine, n-C16:0) (EC 3.1.1.5), no gene assigned.
- 2-Acyl-sn-glycero-3-phosphoethanolamine (n-C16:1) + H2O -> Sn-Glycero-3-phosphoethanolamine + H+ + Hexadecenoate (n-C16:1) in the cytosol. Lysophospholipase L2 (2-acylglycerophosphoethanolamine, n-C16:1), no gene assigned.
- 2-Acyl-sn-glycero-3-phosphoethanolamine (n-C18:0) + H2O -> Sn-Glycero-3-phosphoethanolamine + H+ + Octadecanoate (n-C18:0) in the cytosol. Lysophospholipase L2 (2-acylglycerophosphoethanolamine, n-C18:0) (EC 3.1.1.5), no gene assigned.
- 2-Acyl-sn-glycero-3-phosphoglycerol (n-C18:0) + ATP C10H12N5O13P3 + Octadecanoate (n-C18:0) -> Phosphatidylglycerol (dioctadecanoyl, n-C18:0) + Diphosphate + AMP C10H12N5O7P in the cytosol. 2-acyl-glycerophospho-glycerol acyltransferase (n-C18:0), no gene assigned.
- 2-Acyl-sn-glycero-3-phosphoethanolamine (n-C18:0) + Phosphatidylglycerol (dioctadecanoyl, n-C18:0) -> Sn-Glycero-3-phosphoethanolamine + Acyl phosphatidylglycerol (n-C18:0) in the cytosol. Lysophospholipase L2 (acyltransferase, 2-acyl-glycerophosphoethanolamine, n-C18:0), no gene assigned.
- 2-Acyl-sn-glycero-3-phosphoglycerol (n-C18:0) + Phosphatidylglycerol (dioctadecanoyl, n-C18:0) -> Glycerophosphoglycerol + Acyl phosphatidylglycerol (n-C18:0) in the cytosol. Lysophospholipase L2 (acyltransferase, 2-acyl-glycerophosphoglycerol, n-C18:0), no gene assigned.
- 2-Acyl-sn-glycero-3-phosphoethanolamine (n-C18:1) + H2O -> Sn-Glycero-3-phosphoethanolamine + H+ + Octadecenoate (n-C18:1) in the cytosol. Lysophospholipase L2 (2-acylglycerophosphoethanolamine, n-C18:1), no gene assigned.
- 2-Acyl-sn-glycero-3-phosphoglycerol (n-C16:1) + H2O -> H+ + Hexadecenoate (n-C16:1) + Glycerophosphoglycerol in the cytosol. Lysophospholipase L2 (2-acylglycerophosphoglycerol, n-C16:1), no gene assigned.
- 2-Acyl-sn-glycero-3-phosphoglycerol (n-C18:1) + H2O -> H+ + Glycerophosphoglycerol + Octadecenoate (n-C18:1) in the cytosol. Lysophospholipase L2 (2-acylglycerophosphoglycerol, n-C18:1), no gene assigned.
- H2O + 1,2-didodecanoyl-sn-glycerol 3-phosphate -> 1,2-Diacyl-sn-glycerol (didodecanoyl, n-C12:0) + Phosphate in the periplasm. Phosphatidate phosphatase (periplasmic, n-C12:0), no gene assigned.
- H2O + 1,2-ditetradec-7-enoyl-sn-glycerol 3-phosphate -> Phosphate + 1,2-Diacyl-sn-glycerol (ditetradec-7-enoyl, n-C14:1) in the periplasm. Phosphatidate phosphatase (periplasmic, n-C14:1), no gene assigned.
- H2O + Phosphatidylglycerophosphate (ditetradec-7-enoyl, n-C14:1) -> Phosphatidylglycerol (ditetradec-7-enoyl, n-C14:1) + Phosphate in the periplasm. Phosphatidylglycerol phosphate phosphatase (periplasm, n-C14:1), no gene assigned.
- H2O + Phosphatidylglycerol (ditetradec-7-enoyl, n-C14:1) -> 2-Acyl-sn-glycero-3-phosphoglycerol (n-C14:1) + Tetradecenoate (n-C14:1) + H+ in the periplasm. Phospholipase A1 (phosphatidylglycerol, n-C14:1) (periplasm), no gene assigned.
- H2O + Phosphatidylglycerol (ditetradec-7-enoyl, n-C14:1) -> 1-Acyl-sn-glycero-3-phosphoglycerol (n-C14:1) + Tetradecenoate (n-C14:1) + H+ in the periplasm. Phospholipase A2 (phosphatidylglycerol, n-C14:1) (periplasm), no gene assigned.
- 1-Acyl-sn-glycero-3-phosphoglycerol (n-C14:1) + H2O -> Tetradecenoate (n-C14:1) + H+ + Glycerophosphoglycerol in the periplasm. Lysophospholipase L1 (2-acylglycerophosphoglycerol, n-C14:1) (periplasm), no gene assigned.
- H2O + Phosphatidylglycerophosphate (dihexadecanoyl, n-C16:0) -> Phosphate + Phosphatidylglycerol (dihexadecanoyl, n-C16:0) in the periplasm. Phosphatidylglycerol phosphate phosphatase (periplasm, n-C16:0) (EC 3.1.3.27), no gene assigned.
- H2O + Phosphatidylglycerophosphate (dihexadec-9-enoyl, n-C16:1) -> Phosphatidylglycerol (dihexadec-9-enoyl, n-C16:1) + Phosphate in the periplasm. Phosphatidylglycerol phosphate phosphatase (periplasm, n-C16:1) (EC 3.1.3.27), no gene assigned.
- H2O + Phosphatidylglycerophosphate (dioctadecanoyl, n-C18:0) -> Phosphatidylglycerol (dioctadecanoyl, n-C18:0) + Phosphate in the cytosol. Phosphatidylglycerol phosphate phosphatase (n-C18:0) (EC 3.1.3.27), no gene assigned.
- H2O + Phosphatidylglycerophosphate (dioctadecanoyl, n-C18:0) -> Phosphate + Phosphatidylglycerol (dioctadecanoyl, n-C18:0) in the periplasm. Phosphatidylglycerol phosphate phosphatase (periplasm, n-C18:0) (EC 3.1.3.27), no gene assigned.
- H2O + Phosphatidylethanolamine (didodecanoyl, n-C12:0) -> Dodecanoate (n-C12:0) + 2-Acyl-sn-glycero-3-phosphoethanolamine (n-C12:0) + H+ in the periplasm. Phospholipase A1 (phosphatidylethanolamine, n-C12:0) (periplasm), no gene assigned.
- H2O + Phosphatidylethanolamine (ditetradecanoyl, n-C14:0) -> Tetradecanoate (n-C14:0) + 2-Acyl-sn-glycero-3-phosphoethanolamine (n-C14:0) + H+ in the periplasm. Phospholipase A1 (phosphatidylethanolamine, n-C14:0) (periplasm), no gene assigned.
- H2O + Phosphatidylethanolamine (dihexadecanoyl, n-C16:0) -> 2-Acyl-sn-glycero-3-phosphoethanolamine (n-C16:0) + Hexadecanoate (n-C16:0) + H+ in the periplasm. Phospholipase A1 (phosphatidylethanolamine, n-C16:0) (periplasm) (EC 3.1.1.32), no gene assigned.
- H2O + Phosphatidylethanolamine (dioctadecanoyl, n-C18:0) -> 2-Acyl-sn-glycero-3-phosphoethanolamine (n-C18:0) + Octadecanoate (n-C18:0) + H+ in the periplasm. Phospholipase A1 (phosphatidylethanolamine, n-C18:0) (periplasm) (EC 3.1.1.32), no gene assigned.
- H2O + Phosphatidylethanolamine (dioctadec-11-enoyl, n-C18:1) -> Octadecenoate (n-C18:1) + 2-Acyl-sn-glycero-3-phosphoethanolamine (n-C18:1) + H+ in the periplasm. Phospholipase A1 (phosphatidylethanolamine, n-C18:1) (periplasm), no gene assigned.
- H2O + Phosphatidylglycerol (didodecanoyl, n-C12:0) -> Dodecanoate (n-C12:0) + H+ + 2-Acyl-sn-glycero-3-phosphoglycerol (n-C12:0) in the periplasm. Phospholipase A1 (phosphatidylglycerol, n-C12:0) (periplasm), no gene assigned.
- H2O + 1,2-didodecanoyl-sn-glycerol 3-phosphate -> Dodecanoate (n-C12:0) + 1-dodecanoyl-sn-glycerol 3-phosphate + H+ in the periplasm. Phospholipase A2 (phosphatidate, n-C12:0) (periplasm) (EC 3.1.1.4), no gene assigned.
- 1-dodecanoyl-sn-glycerol 3-phosphate + H2O -> Glycerol 3-phosphate + Dodecanoate (n-C12:0) + H+ in the periplasm. Lysophospholipase L1 (2-acylglycerophosphotidate, n-C12:0) (periplasm) (EC 3.1.1.5), no gene assigned.
- H2O + Phosphatidylethanolamine (ditetradec-7-enoyl, n-C14:1) -> 1-Acyl-sn-glycero-3-phosphoethanolamine (n-C14:1) + Tetradecenoate (n-C14:1) + H+ in the periplasm. Phospholipase A2 (phosphatidylethanolamine, n-C14:1) (periplasm), no gene assigned.
- 1-Acyl-sn-glycero-3-phosphoethanolamine (n-C14:1) + H2O -> Tetradecenoate (n-C14:1) + H+ + Sn-Glycero-3-phosphoethanolamine in the periplasm. Lysophospholipase L1 (2-acylglycerophosphoethanolamine, n-C14:1) (periplasm), no gene assigned.
- H2O + Phosphatidylethanolamine (dioctadecanoyl, n-C18:0) -> 1-Acyl-sn-glycero-3-phosphoethanolamine (n-C18:0) + Octadecanoate (n-C18:0) + H+ in the periplasm. Phospholipase A2 (phosphatidylethanolamine, n-C18:0) (periplasm), no gene assigned.
- 1-Acyl-sn-glycero-3-phosphoethanolamine (n-C18:0) + H2O -> Octadecanoate (n-C18:0) + H+ + Sn-Glycero-3-phosphoethanolamine in the periplasm. Lysophospholipase L1 (2-acylglycerophosphoethanolamine, n-C18:0) (periplasm), no gene assigned.
- H2O + Phosphatidylethanolamine (dioctadec-11-enoyl, n-C18:1) -> Octadecenoate (n-C18:1) + 1-Acyl-sn-glycero-3-phosphoethanolamine (n-C18:1) + H+ in the periplasm. Phospholipase A2 (phosphatidylethanolamine, n-C18:1) (periplasm), no gene assigned.
- H2O + Phosphatidylglycerol (didodecanoyl, n-C12:0) -> 1-Acyl-sn-glycero-3-phosphoglycerol (n-C12:0) + Dodecanoate (n-C12:0) + H+ in the periplasm. Phospholipase A2 (phosphatidylglycerol, n-C12:0) (periplasm), no gene assigned.
- 1-Acyl-sn-glycero-3-phosphoglycerol (n-C12:0) + H2O -> Dodecanoate (n-C12:0) + H+ + Glycerophosphoglycerol in the periplasm. Lysophospholipase L1 (2-acylglycerophosphoglycerol, n-C12:0) (periplasm), no gene assigned.
- 1,2-Diacyl-sn-glycerol (dihexadecanoyl, n-C16:0) + ATP C10H12N5O13P3 -> ADP C10H12N5O10P2 + H+ + 1,2-dihexadecanoyl-sn-glycerol 3-phosphate in the cytosol. Diacylglycerol kinase (n-C16:0) (EC 2.7.1.107), no gene assigned.
- H2O + 1,2-dihexadecanoyl-sn-glycerol 3-phosphate -> Phosphate + 1,2-Diacyl-sn-glycerol (dihexadecanoyl, n-C16:0) in the cytosol. Phosphatidate phosphatase (n-C16:0) (EC 3.1.3.4), no gene assigned.
- 1,2-Diacyl-sn-glycerol (dioctadecanoyl, n-C18:0) + ATP C10H12N5O13P3 -> ADP C10H12N5O10P2 + H+ + 1,2-dioctadecanoyl-sn-glycerol 3-phosphate in the cytosol. Diacylglycerol kinase (n-C18:0), no gene assigned.
- H2O + 1,2-dioctadecanoyl-sn-glycerol 3-phosphate -> Phosphate + 1,2-Diacyl-sn-glycerol (dioctadecanoyl, n-C18:0) in the cytosol. Phosphatidate phosphatase (n-C18:0), no gene assigned.